A KEGG organism pathway
Organism: Pseudomonas ogarae F113 (Prokaryotes > Bacteria > other Gammaproteobacteria > Pseudomonas)
Derived from the reference map by orthology, which does not show that the pathway is active here.

[Reactions]
Benzaldehyde => Benzoate. Benzaldehyde + NAD+ + H2O <=> Benzoate + NADH + H+ (R01419, EC 1.2.1.28). Catalysed by benzaldehyde dehydrogenase (NAD): PSF113_2958.
3-Hydroxybenzaldehyde => 3-Hydroxybenzoate. 3-Hydroxybenzaldehyde + NAD+ + H2O <=> 3-Hydroxybenzoate + NADH + H+ (R07667, EC 1.2.1.28). Catalysed by benzaldehyde dehydrogenase (NAD): PSF113_2958.
4-Hydroxybenzaldehyde => 4-Hydroxybenzoate. 4-Hydroxybenzaldehyde + NAD+ + H2O <=> 4-Hydroxybenzoate + NADH + H+ (R01293, EC 1.2.1.28). Catalysed by benzaldehyde dehydrogenase (NAD): PSF113_2958.
4-Methylcatechol => 3-Methyl-cis,cis-hexadienedioate. 4-Methylcatechol + Oxygen <=> 3-Methyl-cis,cis-hexadienedioate (R05299, EC 1.13.11.1). Catalysed by catechol 1,2-dioxygenase: PSF113_2899.
3-Methyl-cis,cis-hexadienedioate => 4-Methylmuconolactone. 4-Methylmuconolactone <=> 3-Methyl-cis,cis-hexadienedioate (R05300, EC 5.5.1.1). Catalysed by muconate cycloisomerase: PSF113_2901.
3-Methyl-cis,cis-hexadienedioate <=> 3-Methylmuconolactone (R09229, EC 5.5.1.1). Catalysed by muconate cycloisomerase: PSF113_2901.
2-Chloro-5-methylmaleylacetate => 5-Methylmaleylacetate. 2-Chloro-5-methylmaleylacetate + NADH + H+ <=> 5-Methylmaleylacetate + NAD+ + Hydrochloric acid (R09223, EC 1.3.1.32). Catalysed by maleylacetate reductase: pnpD2 (PSF113_2029), pnpF (PSF113_3443).
5-Methylmaleylacetate => 2-Methyl-3-oxoadipate. 5-Methylmaleylacetate + NADH + H+ <=> 2-Methyl-3-oxoadipate + NAD+ (R09224, EC 1.3.1.32). Catalysed by maleylacetate reductase: pnpD2, pnpF.

Name of this pathway: Toluene degradation - Pseudomonas ogarae F113
KEGG pathway pfe00623
Class: Metabolism > Xenobiotics biodegradation and metabolism
